Pathway: Mismatch repair - Staphylococcus epidermidis ATCC 12228
KEGG pathway sep03430
Organism: Staphylococcus epidermidis ATCC 12228 (Prokaryotes > Bacteria > Bacilli > Staphylococcus)
The steps and any description are KEGG's general ones. This genome's genes are matched to them by orthology.
Class: Genetic Information Processing > Replication and repair

DNA mismatch repair (MMR) is a highly conserved biological pathway that plays a key role in maintaining genomic stability. MMR corrects DNA mismatches generated during DNA replication, thereby preventing mutations from becoming permanent in dividing cells. MMR also suppresses homologous recombination and was recently shown to play a role in DNA damage signaling. Defects in MMR are associated with genome-wide instability, predisposition to certain types of cancer including HNPCC, resistance to certain chemotherapeutic agents, and abnormalities in meiosis and sterility in mammalian systems. The Escherichia coli MMR pathway has been extensively studied and is well characterized. In E. coli, the mismatch-activated MutS-MutL-ATP complex licenses MutH to incise the nearest unmethylated GATC sequence. UvrD and an exonuclease generate a gap. This gap is filled by pol III and DNA ligase. The GATC sites are then methylated by Dam. Several human MMR proteins have been identified based on their homology to E. coli MMR proteins. These include human homologs of MutS and MutL. Although E. coli MutS and MutL proteins are homodimers, human MutS and MutL homologs are heterodimers. The role of hemimethylated dGATC sites as a signal for strand discrimination is not conserved from E. coli to human. Human MMR is presumed to be nick-directed in vivo, and is thought to discriminate daughter and template strands using a strand-specific nick.

## Genes
SE_0974: DNA mismatch repair protein [K03555]
SE_0837: MutS-like protein [K07456]
SE_0975: DNA mismatch repair protein [K03572]
SE_1590: ATP-depentend DNA helicase [K03657; EC 5.6.2.4]
SE_1204: exodeoxyribonuclease large subunit [K03601; EC 3.1.11.6]
SE_1203: exodeoxyribonuclease, small subunit [K03602; EC 3.1.11.6]
SE_1318: single-strand DNA-specific exonuclease [K07462; EC 3.1.-.-]
SE_1695: single strand DNA binding protein [K03111]
SE_2371: single-strand DNA-binding protein of phage phi PVL [K03111]
SE_1378: DNA polymerase III alpha chain [K02337; EC 2.7.7.7]
SE_0940: DNA polymerase III, alpha chain PolC-type [K03763; EC 2.7.7.7]
SE_0002: DNA polymerase III beta subunit [K02338; EC 2.7.7.7]
SE_2307: DNA polymerase III gamma and tau subunits [K02343; EC 2.7.7.7]
SE_1273: conserved hypothetical protein [K02340; EC 2.7.7.7]
SE_2299: DNA polymerase III delta' subunit [K02341; EC 2.7.7.7]
SE_1579: DNA polymerase III, alpha chain PolC-type [K02342; EC 2.7.7.7]
SE_1589: DNA ligase [K01972; EC 6.5.1.2]
